One subsystem of SRR9205581.asm1 (Gibbons-Lab/2021_microbiome_course_data), a genome-scale metabolic model of an organism or community that the file does not name: 85 reactions and 35 genes.
The model file names no subsystems; reactions are grouped by the subsystem or pathway that their identifiers have in BiGG, VMH, KEGG or MetaCyc, so a group may be only a fragment of its pathway.

1. Adenylate kinase, EC 2.7.4.3
   AMP + ATP ⇌ 2 ADP  (cytosol)
   Genes: k141_4_46

2. Adentylate kinase (GTP), EC 2.7.4.10, 2.7.4.4
   AMP + GTP ⇌ ADP + GDP  (cytosol)
   Genes: k141_39_236 or k141_4_46

3. Adenylate cyclase, EC 4.6.1.1
   ATP → CAMP + Diphosphate  (cytosol)
   Genes: k141_22_154

4. 3',5'-cyclic-nucleotide phosphodiesterase, EC 3.1.4.17, 3.1.4.53
   CAMP + H2O → AMP + H+  (cytosol)

5. ADPribose diphosphatase, EC 3.6.1.13
   ADPribose + H2O → AMP + 2 H+ + Alpha-D-Ribose 5-phosphate  (cytosol)
   Genes: k141_28_32 or k141_6_104

6. Adenine phosphoribosyltransferase, EC 2.4.2.7, 2.4.2.8
   Adenine + 5-Phospho-alpha-D-ribose 1-diphosphate → AMP + Diphosphate  (cytosol)
   Genes: k141_37_40

7. Ap4A synthetase, EC 2.7.7
   2 ATP + H+ → P1,P4-Bis(5'-adenosyl) tetraphosphate + Diphosphate  (cytosol)
   Genes: k141_22_230

8. Ap4A hydrolase, EC 3.6.1.41
   P1,P4-Bis(5'-adenosyl) tetraphosphate + H2O → 2 ADP + 2 H+  (cytosol)

9. ATP amine hydrolysis (spontaneous), EC 3.5.4.17, 3.5.4.18
   ATP + H2O + H+ → ITP + Ammonium  (cytosol)
   Genes: none (spontaneous)

10. Adentylate kinase (ITP)
   AMP + ITP ⇌ ADP + IDP  (cytosol)
   Genes: k141_4_46

11. Nucleoside-triphosphatase (ITP), EC 3.6.1.5
   H2O + ITP → H+ + IDP + Phosphate  (cytosol)
   Genes: k141_8_121

12. Nucleoside triphosphate pyrophosphorylase (itp), EC 3.6.1.-, 3.6.1.8, 3.6.1.9
   H2O + ITP → H+ + IMP + Diphosphate  (cytosol)
   Genes: k141_4_22 or k141_8_19

13. Cytosine deaminase, EC 3.5.4.1
   Cytosine + H2O + H+ → Ammonium + Uracil  (cytosol)
   Genes: k141_32_56

14. Pyrimidine-nucleoside phosphorylase (uracil), EC 2.4.2.2, 2.4.2.3
   Phosphate + Uridine ⇌ Alpha-D-Ribose 1-phosphate + Uracil  (cytosol)

15. Uracil phosphoribosyltransferase, EC 2.4.2.9
   5-Phospho-alpha-D-ribose 1-diphosphate + Uracil → Diphosphate + UMP  (cytosol)
   Genes: k141_6_132

16. 5'-nucleotidase (UMP), EC 3.1.3.5
   H2O + UMP → Phosphate + Uridine  (cytosol)
   Genes: k141_4_58

17. UMP kinase, EC 2.7.4.14, 2.7.4.22, 2.7.4.4
   ATP + UMP ⇌ ADP + UDP  (cytosol)
   Genes: k141_22_11 or k141_46_55 or k141_8_191 or (k141_22_11 and k141_46_55)

18. Cytidylate kinase (CMP), EC 2.7.4.14, 2.7.4.25
   ATP + CMP ⇌ ADP + CDP  (cytosol)
   Genes: k141_22_11 or k141_8_191

19. Nucleoside-diphosphate kinase (ATP:CDP), EC 2.7.4.6
   ATP + CDP ⇌ ADP + CTP  (cytosol)
   Genes: k141_39_145 or k141_4_46

20. Nucleoside-triphosphatase (CTP), EC 3.6.1.15, 3.6.1.5
   CTP + H2O → CDP + H+ + Phosphate  (cytosol)
   Genes: k141_8_121 or k141_8_199

21. Pyruvate kinase(4), EC 2.7.1.40
   CDP + H+ + Phosphoenolpyruvate → CTP + Pyruvate  (cytosol)
   Genes: k141_8_164

22. Nucleoside triphosphate pyrophosphorylase (ctp), EC 3.6.1.65, 3.6.1.8, 3.6.1.9
   CTP + H2O → CMP + H+ + Diphosphate  (cytosol)
   Genes: k141_6_104 or k141_8_19

23. Ribonucleoside triphosphate reductase  CTP, EC 1.17.4.2
   CTP + Reduced thioredoxin → DCTP + H2O + Oxidized thioredoxin  (cytosol)
   Genes: k141_22_120

24. Nucleoside-diphosphate kinase (ATP:dCDP), EC 2.7.4.6
   ATP + DCDP ⇌ ADP + DCTP  (cytosol)
   Genes: k141_39_145 or k141_4_46

25. Nucleoside triphosphate pyrophosphorylase (dctp), EC 3.6.1.12, 3.6.1.65, 3.6.1.9
   DCTP + H2O → DCMP + H+ + Diphosphate  (cytosol)
   Genes: k141_6_104 or k141_8_19

26. Cytidylate kinase (dCMP), EC 2.7.4.13, 2.7.4.14, 2.7.4.25
   ATP + DCMP ⇌ ADP + DCDP  (cytosol)
   Genes: k141_22_11

27. 5'-nucleotidase (dCMP), EC 3.1.3.5, 3.1.3.89
   DCMP + H2O → Deoxycytidine + Phosphate  (cytosol)
   Genes: k141_4_58

28. Ribonucleoside-triphosphate reductase (CTP) (flavodoxin)
   CTP + Flavodoxin (reduced) - obsolete → DCTP + Flavodoxin (oxidized) - obsolete + H2O  (cytosol)

29. Ribonucleoside-diphosphate reductase (CDP), EC 1.17.4.1
   CDP + Reduced thioredoxin → DCDP + H2O + Oxidized thioredoxin  (cytosol)
   Genes: k141_22_120 or k141_37_182

30. GTP amine hydrolysis (spontaneous)
   GTP + H2O + H+ → Ammonium + XTP  (cytosol)
   Genes: none (spontaneous)

31. Nucleoside triphosphate pyrophosphorylase (xtp), EC 3.6.1.-, 3.6.1.66
   H2O + XTP → H+ + Diphosphate + Xanthosine 5'-phosphate  (cytosol)
   Genes: k141_4_22 or k141_8_19

32. 5'-nucleotidase (XMP), EC 3.1.3.5
   H2O + Xanthosine 5'-phosphate → Phosphate + Xanthosine  (cytosol)
   Genes: k141_4_58

33. Nucleoside-diphosphate kinase (ATP:GDP), EC 2.7.4.6
   ATP + GDP ⇌ ADP + GTP  (cytosol)
   Genes: k141_39_145 or k141_4_46

34. Nucleoside-diphosphate kinase (ATP:UDP), EC 2.7.4.6
   ATP + UDP ⇌ ADP + UTP  (cytosol)
   Genes: k141_39_145 or k141_4_46

35. Nucleoside triphosphate pyrophosphorylase (utp), EC 3.6.1.8, 3.6.1.9
   H2O + UTP → H+ + Diphosphate + UMP  (cytosol)
   Genes: k141_22_3 or k141_8_19

36. Ribonucleoside triphosphate reductase  UTP, EC 1.17.4.2
   Reduced thioredoxin + UTP → DUTP + H2O + Oxidized thioredoxin  (cytosol)
   Genes: k141_22_120

37. DUTP diphosphatase, EC 3.6.1.-, 3.6.1.23, 3.6.1.9
   DUTP + H2O → DUMP + H+ + Diphosphate  (cytosol)
   Genes: k141_8_19

38. 5'-nucleotidase (dUMP), EC 3.1.3.5, 3.1.3.89
   DUMP + H2O → Deoxyuridine + Phosphate  (cytosol)
   Genes: k141_4_58

39. Deoxyuridine kinase (ATP:Deoxyuridine), EC 2.7.1.145, 2.7.1.21
   ATP + Deoxyuridine → ADP + DUMP + H+  (cytosol)

40. Thymidylate synthase, EC 2.1.1.45
   DUMP + 5,10-Methylenetetrahydrofolate → 7,8-Dihydrofolate + DTMP  (cytosol)
   Genes: k141_37_128

41. DTMP kinase, EC 2.7.4.12, 2.7.4.13, 2.7.4.9
   ATP + DTMP ⇌ ADP + DTDP  (cytosol)
   Genes: k141_37_266

42. Nucleoside-diphosphate kinase (ATP:dTDP), EC 2.7.4.6
   ATP + DTDP ⇌ ADP + DTTP  (cytosol)
   Genes: k141_39_145 or k141_4_46

43. Nucleoside triphosphate pyrophosphorylase (dttp), EC 3.6.1.19, 3.6.1.9
   DTTP + H2O → DTMP + H+ + Diphosphate  (cytosol)
   Genes: k141_22_3 or k141_8_19

44. 5'-nucleotidase (dTMP), EC 3.1.3.35, 3.1.3.5, 3.1.3.89
   DTMP + H2O → Phosphate + Thymidine  (cytosol)
   Genes: k141_4_58

45. Thymidine kinase (ATP:thymidine), EC 2.7.1.145, 2.7.1.21
   ATP + Thymidine → ADP + DTMP + H+  (cytosol)
   Genes: k141_37_266

46. RE2954
   DTDP + H+ + Phosphoenolpyruvate → DTTP + Pyruvate  (cytosol)
   Genes: k141_8_164

47. Uridylate kinase (dUMP), EC 2.7.4.13, 2.7.4.4, 2.7.4.9
   ATP + DUMP ⇌ ADP + DUDP  (cytosol)
   Genes: k141_22_11 or k141_37_266 or k141_46_55

48. Nucleoside-diphosphate kinase (ATP:dUDP), EC 2.7.4.6
   ATP + DUDP ⇌ ADP + DUTP  (cytosol)
   Genes: k141_39_145 or k141_4_46

49. Nicotinate-nucleotide adenylyltransferase, EC 2.7.7.1, 2.7.7.18
   ATP + H+ + Nicotinate D-ribonucleotide ⇌ Deamino-NAD+ + Diphosphate  (cytosol)
   Genes: k141_8_203

50. 5'-nucleotidase (CMP), EC 3.1.3.5, 3.1.3.91
   CMP + H2O → Cytidine + Phosphate  (cytosol)
   Genes: k141_4_58

51. 5'-nucleotidase (AMP), EC 3.1.3.5
   AMP + H2O → Adenosine + Phosphate  (cytosol)
   Genes: k141_4_58

52. Adenosine deaminase, EC 3.5.4.4
   Adenosine + H2O + H+ → Inosine + Ammonium  (cytosol)
   Genes: k141_32_56 or k141_39_36

53. Adenosine kinase, EC 2.7.1.20, 2.7.1.74
   Adenosine + ATP → ADP + AMP + H+  (cytosol)
   Genes: k141_37_237 or k141_4_46

54. Nucleoside-triphosphatase (GTP), EC 3.6.1.15, 3.6.1.5, 3.6.5.1, 3.6.5.2, 3.6.5.3, 3.6.5.4, 3.6.5.5, 3.6.5.6
   GTP + H2O → GDP + H+ + Phosphate  (cytosol)
   Genes: k141_22_4 or k141_37_140 or k141_46_22 or k141_4_25 or k141_8_121 or k141_8_276 or (k141_32_10 and k141_8_276)

55. Nucleoside triphosphate pyrophosphorylase (gtp), EC 3.6.1.-, 3.6.1.8, 3.6.1.9
   GTP + H2O → GMP + H+ + Diphosphate  (cytosol)
   Genes: k141_8_19

56. Guanylate kinase (GMP:ATP), EC 2.7.4.8
   ATP + GMP ⇌ ADP + GDP  (cytosol)
   Genes: k141_37_266 or k141_39_236

57. 5'-nucleotidase (GMP), EC 3.1.3.5
   GMP + H2O → Guanosine + Phosphate  (cytosol)
   Genes: k141_4_58

58. Nucleoside triphosphate pyrophosphorylase (atp), EC 3.6.1.8, 3.6.1.9
   ATP + H2O → AMP + H+ + Diphosphate  (cytosol)
   Genes: k141_8_19

59. Nucleoside triphosphate tripolyhydrolase
   GTP + H2O → Guanosine + Inorganic triphosphate  (cytosol)
   Genes: k141_37_302

60. Pyruvate kinase(2), EC 2.7.1.40
   H+ + Phosphoenolpyruvate + UDP → Pyruvate + UTP  (cytosol)
   Genes: k141_8_164

61. Pyruvate kinase(3), EC 2.7.1.40
   GDP + H+ + Phosphoenolpyruvate → GTP + Pyruvate  (cytosol)
   Genes: k141_8_164

62. Ribonucleoside-diphosphate reductase (ADP), EC 1.17.4.1
   ADP + Reduced thioredoxin → DADP + H2O + Oxidized thioredoxin  (cytosol)
   Genes: k141_22_120 or k141_37_182

63. Deoxyadenylate kinase, EC 2.7.4.11, 2.7.4.13, 2.7.4.3
   ATP + DAMP ⇌ ADP + DADP  (cytosol)
   Genes: k141_4_46

64. Nucleoside-diphosphate kinase (ATP:dADP), EC 2.7.4.6
   ATP + DADP ⇌ ADP + DATP  (cytosol)
   Genes: k141_39_145 or k141_4_46

65. DATP amine hydrolysis (spontaneous)
   DATP + H2O + H+ → DITP(4-) + Ammonium  (cytosol)
   Genes: none (spontaneous)

66. Nucleoside triphosphate pyrophosphorylase (ditp), EC 3.6.1.-, 3.6.1.66
   DITP(4-) + H2O → DIMP C10H12N4O7P + H+ + Diphosphate  (cytosol)
   Genes: k141_4_22 or k141_8_19

67. 5'-nucleotidase (dIMP)
   DIMP C10H12N4O7P + H2O → Deoxyinosine + Phosphate  (cytosol)

68. Purine-nucleoside phosphorylase (Deoxyinosine), EC 2.4.2.1, 2.4.2.4
   Deoxyinosine + Phosphate ⇌ 2-Deoxy-D-ribose 1-phosphate + Hypoxanthine  (cytosol)

69. Purine-nucleoside phosphorylase (Deoxyguanosine), EC 2.4.2.1, 2.4.2.4
   Deoxyguanosine + Phosphate ⇌ 2-Deoxy-D-ribose 1-phosphate + Guanine  (cytosol)

70. Guanine deaminase, EC 3.5.4.3
   Guanine + H2O + H+ → Ammonium + Xanthine  (cytosol)
   Genes: k141_32_56

71. Xanthine phosphoribosyltransferase, EC 2.4.2.22, 2.4.2.8
   5-Phospho-alpha-D-ribose 1-diphosphate + Xanthine → Diphosphate + Xanthosine 5'-phosphate  (cytosol)
   Genes: k141_37_216

72. Guanine phosphoribosyltransferase, EC 2.4.2.22, 2.4.2.7, 2.4.2.8
   Guanine + 5-Phospho-alpha-D-ribose 1-diphosphate → GMP + Diphosphate  (cytosol)
   Genes: k141_37_216

73. Hypoxanthine phosphoribosyltransferase (Hypoxanthine), EC 2.4.2.8
   Hypoxanthine + 5-Phospho-alpha-D-ribose 1-diphosphate → IMP + Diphosphate  (cytosol)
   Genes: k141_37_216

74. Nucleoside triphosphate pyrophosphorylase (datp), EC 3.6.1.19, 3.6.1.9
   DATP + H2O → DAMP + H+ + Diphosphate  (cytosol)
   Genes: k141_8_19

75. 5'-nucleotidase (dAMP), EC 3.1.3.5, 3.1.3.89
   DAMP + H2O → Deoxyadenosine + Phosphate  (cytosol)
   Genes: k141_4_58

76. Deoxyadenosine deaminase, EC 3.5.4.4
   Deoxyadenosine + H2O + H+ → Deoxyinosine + Ammonium  (cytosol)
   Genes: k141_32_56

77. Ribonucleoside-diphosphate reductase (GDP), EC 1.17.4.1
   GDP + Reduced thioredoxin → DGDP + H2O + Oxidized thioredoxin  (cytosol)
   Genes: k141_22_120 or k141_37_182

78. Deoxyguanylate kinase (dGMP:ATP), EC 2.7.4.12, 2.7.4.13, 2.7.4.8
   ATP + DGMP ⇌ ADP + DGDP  (cytosol)
   Genes: k141_37_266 or k141_39_236

79. Nucleoside-diphosphate kinase (ATP:dGDP), EC 2.7.4.6
   ATP + DGDP ⇌ ADP + DGTP  (cytosol)
   Genes: k141_39_145 or k141_4_46

80. Nucleoside triphosphate pyrophosphorylase (dgtp), EC 3.6.1.-, 3.6.1.19, 3.6.1.9
   DGTP + H2O → DGMP + H+ + Diphosphate  (cytosol)
   Genes: k141_8_19

81. 5'-nucleotidase (dGMP), EC 3.1.3.5, 3.1.3.89
   DGMP + H2O → Deoxyguanosine + Phosphate  (cytosol)
   Genes: k141_4_58

82. Nucleoside triphosphate tripolyhydrolase, EC 3.1.5.1
   DGTP + H2O → Deoxyguanosine + Inorganic triphosphate  (cytosol)
   Genes: k141_37_302

83. Ribonucleoside-diphosphate reductase (UDP), EC 1.17.4.1
   Reduced thioredoxin + UDP → DUDP + H2O + Oxidized thioredoxin  (cytosol)
   Genes: k141_22_120 or k141_37_182 or k141_8_19

84. Ribonucleoside triphosphate reductase  ATP, EC 1.17.4.2
   ATP + Reduced thioredoxin → DATP + H2O + Oxidized thioredoxin  (cytosol)
   Genes: k141_22_120

85. Ribonucleoside triphosphate reductase  GTP, EC 1.17.4.2
   GTP + Reduced thioredoxin → DGTP + H2O + Oxidized thioredoxin  (cytosol)
   Genes: k141_22_120

Genes: k141_32_56, k141_39_36, k141_4_46, k141_39_236, k141_22_154, k141_37_237, k141_28_32, k141_6_104, k141_37_40, k141_22_230, k141_22_11, k141_8_191, k141_37_266, k141_8_19, k141_37_216, k141_39_145, k141_8_203, k141_4_58, k141_8_121, k141_22_4, k141_37_140, k141_46_22, k141_4_25, k141_8_276, k141_32_10, k141_8_199, k141_4_22, k141_22_3, k141_37_302, k141_8_164, k141_22_120, k141_37_182, k141_37_128, k141_46_55, k141_6_132

Subsystem: Nucleotide Salvage Pathway